SRR9221904.asm1 (Gibbons-Lab/2021_microbiome_course_data): Citric Acid Cycle
Organism: an organism or community that the file does not name
10 reactions and 10 genes.
The model file names no subsystems; reactions are grouped by the subsystem or pathway that their identifiers have in BiGG, VMH, KEGG or MetaCyc, so a group may be only a fragment of its pathway.

1. Fumarase, EC 4.2.1.2
   Fumarate + H2O ⇌ L-Malate  (cytosol)
   Genes: k79_42_48 or (k79_42_47 and k79_42_48)
   Rhea 12460, 12461; KEGG R01082; MetaNetX MNXR99705

2. Malate dehydrogenase, EC 1.1.1.299, 1.1.1.37
   L-Malate + NAD+ ⇌ H+ + NADH + Oxaloacetate  (cytosol)
   Genes: k79_107_88 or k79_37_33 or k79_37_73
   Rhea 21432, 21433; KEGG R00342; MetaNetX MNXR101439

3. Citrate synthase, EC 2.3.3.1, 2.3.3.16, 2.3.3.3
   Acetyl-CoA + H2O + Oxaloacetate → Citrate + CoA + H+  (cytosol)
   Genes: k79_69_68
   Rhea 16845, 16846; KEGG R00351; MetaNetX MNXR96920

4. Aconitate hydratase, EC 4.2.1.3
   Citrate ⇌ Isocitrate  (cytosol)
   Genes: k79_69_69
   Rhea 10336, 10337; KEGG R01324; MetaNetX MNXR95384

5. Aconitase (half-reaction B, Isocitrate hydro-lyase), EC 4.2.1.3
   Cis-Aconitate + H2O ⇌ Isocitrate  (cytosol)
   Genes: k79_69_69
   Rhea 22144, 22145; KEGG R01900; MetaNetX MNXR95387

6. Isocitrate dehydrogenase (NADP), EC 1.1.1.42
   Isocitrate + NADP+ ⇌ 2-Oxoglutarate + CO2 + NADPH  (cytosol)
   Genes: k79_69_70
   Rhea 19629, 19630; KEGG R00267; MetaNetX MNXR100781

7. 2-Oxogluterate dehydrogenase, EC 1.2.1.52, 1.2.4.2, 1.8.1.4, 2.3.1.61
   2-Oxoglutarate + CoA + NAD+ → CO2 + NADH + Succinyl-CoA  (cytosol)
   Genes: k79_101_173
   Rhea 27786, 27787; KEGG R08549; MetaNetX MNXR95655

8. Succinyl-CoA synthetase (ADP-forming), EC 6.2.1.5
   ATP + CoA + Succinate ⇌ ADP + Phosphate + Succinyl-CoA  (cytosol)
   Rhea 17661, 17662; KEGG R00405; MetaNetX MNXR104635

9. Aconitase (half-reaction A, Citrate hydro-lyase), EC 4.2.1.3
   Citrate ⇌ Cis-Aconitate + H2O  (cytosol)
   Genes: k79_69_69
   Rhea 10228, 10229; KEGG R01325; MetaNetX MNXR95386

10. Succinate dehydrogenase, EC 1.3.5.1
   FADH2 + Fumarate → FAD + Succinate  (cytosol)
   Genes: k79_28_13
   Rhea 30343, 30344; KEGG R00408; MetaNetX MNXR99636

Genes: k79_69_69, k79_101_173, k79_69_68, k79_42_48, k79_42_47, k79_69_70, k79_107_88, k79_37_33, k79_37_73, k79_28_13